One subsystem of 28129.60 (emmamglass/Bacterial_Pathogens_GENRE_Database), a genome-scale metabolic model of Prevotella denticola: 17 reactions and 16 genes.
The model file names no subsystems; reactions are grouped by the subsystem or pathway that their identifiers have in BiGG, VMH, KEGG or MetaCyc, so a group may be only a fragment of its pathway.
Gene identifiers with a prefix, such as salv:SALWKB2_0633, appear to be sequence matches in KEGG and can belong to other species.

- GTP + H2O -> PPi + 8-amino-2,12,12-trihydroxy-4,4a,5a,6,9,10,11,11a,12,12a-decahydro-[1,3,2]dioxaphosphinino[4',5':5,6]pyrano[3,2-g]pteridine 2-oxide + H+ in the cytosol. Molybdenum Cofactor Biosynthesis Protein 1 (EC 4.1.99.18), encoded by salv:SALWKB2_0633 or acry:AC20117_22920.
- 2-amino-4-oxo-4,7-dihydro-3H-pyrrolo[2,3-d]pyrimidine-5-carboxylate + ATP + NH3 -> 7-Cyano-7-deazaguanine + H2O + ADP + Phosphate + H+ in the cytosol. 7-carboxy-7-carbaguanine:ammonia ligase (ADP-forming) (EC 6.3.4.20), encoded by pdn:HMPREF9137_0109.
- Base Q + 2 NADP <-> 7-Cyano-7-deazaguanine + 2 NADPH + 3 H+ in the cytosol. 7-Aminomethyl-7-Carbaguanine:Nadp+ Oxidoreductase (EC 1.7.1.13), encoded by pdn:HMPREF9137_1651.
- Chorismate + L-Glutamine <-> L-Glutamate + ADC in the cytosol. Aminodeoxychorismate Synthase (EC 2.6.1.85), encoded by roa:Pd630_LPD03332 or pdn:HMPREF9137_0481.
- ATP + L-Glutamate + Tetrahydrofolate <-> THF-L-glutamate + ADP + Phosphate + H+ in the cytosol. Folylpolyglutamate synthase (EC 6.3.2.17), encoded by pdn:HMPREF9137_1865.
- ATP + L-Glutamate <-> ADP + Phosphate + THF-L-glutamate in the cytosol. Tetrahydrofolyl-[Glu](n):L-glutamate gamma-ligase (ADP-forming) (EC 6.3.2.17), encoded by pdn:HMPREF9137_1865.
- ATP + L-Glutamate + Dihydropteroate -> ADP + Phosphate + H+ + Dihydrofolate in the cytosol. 7,8-dihydrofolate synthetase (EC 6.3.2.12, 6.3.2.17), encoded by pdn:HMPREF9137_1865.
- ADC -> Pyruvate + H+ + ABEE in the cytosol. Aminodeoxychorismate Lyase (EC 4.1.3.38), encoded by pdn:HMPREF9137_0482.
- ABEE + 2-Amino-4-hydroxy-6-hydroxymethyl-7-8-dihydropteridinediphosphate -> Dihydropteroate + PPi in the cytosol. (2-amino-4-hydroxy-7,8-dihydropteridin-6-yl)methyl-diphosphate:4-aminobenzoate 2-amino-4-hydroxydihydropteridine-6-methenyltransferase (EC 2.5.1.15), encoded by pdn:HMPREF9137_0315.
- 6-hydroxymethyl dihydropterin + ABEE <-> H2O + Dihydropteroate in the cytosol. 2-Amino-4-hydroxy-6-hydroxymethyl-7,8-dihydropteridine:4- (EC 2.5.1.15), encoded by pdn:HMPREF9137_0315.
- H2O + GTP -> Formamidopyrimidine nucleoside triphosphate + H+ in the cytosol. Gtp 8,9-Hydrolase (EC 3.5.4.16), encoded by gha:NCTC10459_00851 or pdn:HMPREF9137_1057 or wsu:WS2117.
- H2O + Formamidopyrimidine nucleoside triphosphate <-> 2,5-Diaminopyrimidine nucleoside triphosphate + Formate + H+ in the cytosol. Formamidopyrimidine Nucleoside Triphosphate Amidohydrolase (EC 3.5.4.16), encoded by gha:NCTC10459_00851 or pdn:HMPREF9137_1057 or wsu:WS2117.
- 2,5-Diaminopyrimidine nucleoside triphosphate <-> 2,5-Diamino-6-(5'-triphosphoryl-3',4'-trihydroxy-2'-oxopentyl)- amino-4-oxopyrimidine in the cytosol. 2,5-Diaminopyrimidine Nucleoside Triphosphate Mutase (EC 3.5.4.16), encoded by gha:NCTC10459_00851 or pdn:HMPREF9137_1057 or wsu:WS2117.
- 2,5-Diamino-6-(5'-triphosphoryl-3',4'-trihydroxy-2'-oxopentyl)- amino-4-oxopyrimidine -> H2O + 7,8-Dihydroneopterin 3'-triphosphate in the cytosol. 2-Amino-4-Hydroxy-6-(Erythro-1,2,3-Trihydroxypropyl) Dihydropteridine Triphosphate Hydrolase (EC 3.5.4.16), encoded by gha:NCTC10459_00851 or pdn:HMPREF9137_1057 or wsu:WS2117.
- 7,8-Dihydroneopterin 3'-triphosphate + 3 H2O -> Dihydroneopterin + 3 Phosphate + 2 H+ in the cytosol. 2-Amino-4-Hydroxy-6-(Erythro-1,2,3-Trihydroxypropyl) Dihydropteridine Triphosphate Phosphohydrolase (Alkaline Optimum) (EC 3.1.3.1), encoded by llm:llmg_1854.
- Dihydroneopterin <-> Glycolaldehyde + 6-hydroxymethyl dihydropterin in the cytosol. Dihydroneopterin Aldolase (EC 4.1.2.25), encoded by pdn:HMPREF9137_2496.
- ATP + 6-hydroxymethyl dihydropterin <-> AMP + 2 H+ + 2-Amino-4-hydroxy-6-hydroxymethyl-7-8-dihydropteridinediphosphate in the cytosol. 2-amino-4-hydroxy-6-hydroxymethyldihydropteridine diphosphokinase (EC 2.7.6.3), encoded by pdn:HMPREF9137_1082 or pdn:HMPREF9137_1393.

Genes: salv:SALWKB2_0633, acry:AC20117_22920, pdn:HMPREF9137_0315, pdn:HMPREF9137_0482, llm:llmg_1854, pdn:HMPREF9137_0109, pdn:HMPREF9137_1082, pdn:HMPREF9137_1393, roa:Pd630_LPD03332, pdn:HMPREF9137_0481, pdn:HMPREF9137_1651, gha:NCTC10459_00851, pdn:HMPREF9137_1057, wsu:WS2117, pdn:HMPREF9137_2496, pdn:HMPREF9137_1865

Subsystem: Folate biosynthesis